Cysteine and methionine metabolism in Lactobacillus johnsonii
Subsystem of Lactobacillus johnsonii strain UMNLJ22 (Tjmoutinho/Lactobacillus), a genome-scale metabolic model of Lactobacillus johnsonii. It holds 4 reactions and 6 genes.
The model file names no subsystems; reactions are grouped by the subsystem or pathway that their identifiers have in BiGG, VMH, KEGG or MetaCyc, so a group may be only a fragment of its pathway.

reaction | equation | compartment | EC | gene rule | PMID
rxn01021_c: Methylthioadenosine methylthioribohydrolase | H2O + 5-Methylthioadenosine <-> Adenine + 5-Methylthio-D-ribose | cytosol | 3.2.2.16, 3.2.2.9 | 33959_._306_._peg_._1676 and 33959_._306_._peg_._1676 | -
rxn00143_c: S-Adenosyl-L-homocysteine homocysteinylribohydrolase | H2O + S-Adenosyl-homocysteine <-> Adenine + S-Ribosylhomocysteine | cytosol | 3.2.2.9 | 33959_._306_._peg_._1676 and 33959_._306_._peg_._1676 | -
rxn00126_c: ATP:L-methionine S-adenosyltransferase | H2O + ATP + L-Methionine -> Phosphate + PPi + S-Adenosyl-L-methionine + H+ | cytosol | 2.5.1.6 | 33959_._306_._peg_._967 | -
rxn02228_c: 3-Mercaptolactate:NAD+ oxidoreductase | NAD + 3-Mercaptolactate <-> NADH + H+ + Mercaptopyruvate | cytosol | 1.1.1.27 | 33959_._306_._peg_._1283 or 33959_._306_._peg_._381 or 33959_._306_._peg_._777 or 33959_._306_._peg_._78 | -

Genes: 33959_._306_._peg_._1676, 33959_._306_._peg_._967, 33959_._306_._peg_._1283, 33959_._306_._peg_._381, 33959_._306_._peg_._777, 33959_._306_._peg_._78